blankName (saracardoso/Metabolic_Models): Sulfur metabolism
Organism: Homo sapiens
8 reactions and 7 genes.

1. MAR03861, EC 2.6.1.1
   3-sulfinoalanine + AKG + H+ → 3-sulfinylpyruvic acid + glutamate  (cytosol)
   Genes: GOT1
   KEGG R02619 Closed in the default model.

2. MAR03851
   3-sulfinylpyruvic acid + H2O → H+ + pyruvate + sulfite  (cytosol)
   KEGG R04861; MetaNetX MNXR109172 Closed in the default model.

3. MAR03866
   3-sulfinylpyruvic acid + H2O → H+ + pyruvate + sulfite  (mitochondria)
   KEGG R04861 Closed in the default model.

4. MAR03915, EC 2.1.1.8
   SAM + THF → 5-methyl-THF + SAH  (cytosol)
   Genes: HNMT

5. MAR04084, EC 3.1.3.7
   H2O + PAP → AMP + Pi  (cytosol)
   Genes: BPNT2 or BPNT1
   Evidence: PMID 10224133
   KEGG R00188; MetaNetX MNXR96321

6. MAR04187, EC 3.1.3.7
   H2O + PAPS → adenylyl sulfate + Pi  (cytosol)
   Genes: BPNT2 or BPNT1
   Evidence: PMID 10224133
   KEGG R00508; MetaNetX MNXR96322

7. MAR04701, EC 1.5.8.4
   dimethylglycine + H+ + SAH → SAM + sarcosine  (cytosol)
   Genes: SARDH or DMGDH
   KEGG R07243; MetaNetX MNXR110928

8. MAR04840, EC 1.1.1.50
   H2O + H2S2O3 → 2 H+ + H2S + sulfate  (cytosol)
   Genes: AKR1C4
   KEGG R00864; MetaNetX MNXR105387 Closed in the default model.